EMBL GEMs Megamonas funiformis YIT 11815, a genome-scale metabolic model of Megamonas funiformis YIT 11815: subsystems with one or two reactions
The model file names no subsystems; reactions are grouped by the subsystem or pathway that their identifiers have in BiGG, VMH, KEGG or MetaCyc, so a group may be only a fragment of its pathway.

1 2 Propanediol Catabolism
1. R Propane 1 2 diol dehydratase
   (R)-Propane-1,2-diol -> H2O + Propanal  (cytosol)
2. Methylmalonate-semialdehyde dehydrogenase (propanol), EC 1.2.1.87
   CoA + NAD+ + Propanal <-> H+ + NADH + Propanoyl-CoA  (cytosol)

Tyrosine metabolism
1. 5 carboxymethyl 2 hydroxymuconate delta isomerase, EC 5.3.3.10
   5-Carboxymethyl-2-hydroxymuconate -> 5-Carboxy-2-oxohept-3-enedioate  (cytosol)
2. 2-hydroxyhepta-2,4-diene-1,7-dioate isomerase
   2-Hydroxyhepta-2-4-dienedioate <-> 2-Oxohept-3-ene-1,7-dioate  (cytosol)
   Genes: WP_008537582.1

Aminosugars metabolism
1. Phosphoacetylglucosamine mutase, EC 5.4.2.3
   N-Acetyl-D-glucosamine 6-phosphate <-> N-Acetyl-D-glucosamine 1-phosphate  (cytosol)
   Genes: WP_008538535.1

Pyruvate Met
1. Acylphosphatase (2), EC 3.6.1.7
   Acetyl phosphate + H2O -> Acetate + H+ + Phosphate  (cytosol)
   Genes: WP_008537845.1

Nucleotides
1. Adenylate kinase (d form)
   DAMP + DATP <-> 2 DADP  (cytosol)
   Genes: WP_008538854.1

IMP Biosynthesis
1. Phosphoribosylaminoimidazole carboxylase, EC 4.1.1.21
   5-amino-1-(5-phospho-D-ribosyl)imidazole + CO2 <-> 5-amino-1-(5-phospho-D-ribosyl)imidazole-4-carboxylate + H+  (cytosol)
   Genes: WP_008537818.1

Stickland Reaction
1. D-alanine transaminase, EC 2.6.1.21
   2-Oxoglutarate + D-Alanine <-> D-Glutamate + Pyruvate  (cytosol)
   Genes: WP_008537451.1

Glycerolipid metabolism
1. Alcohol dehydrogenase  glycerol  NADP, EC 1.1.1.72
   D-Glyceraldehyde + H+ + NADPH -> Glycerol + NADP+  (cytosol)
   Genes: WP_008537922.1
2. Dihydroxyacetone kinase, EC 2.7.1.29
   ATP + Dihydroxyacetone -> ADP + Dihydroxyacetone phosphate + H+  (cytosol)
   Genes: WP_008538439.1 or WP_008539262.1

Purine metabolism
1. Allantoin transport in via proton symport
   Allantoin [extracellular space] + H+ [extracellular space] <-> Allantoin [cytosol] + H+ [cytosol]
2. Nucleoside diphosphate kinase  ATPIDP, EC 2.7.4.6
   ATP + IDP -> ADP + ITP  (cytosol)
   Genes: WP_008538496.1

Phenylalanine, tyrosine and tryptophan biosynthesis
1. Anthranilate synthase 2, EC 4.1.3.27
   Chorismate + Ammonium -> Anthranilate + H+ + H2O + Pyruvate  (cytosol)
   Genes: WP_008539278.1 and WP_008539279.1

Sulfur metabolism
1. Adenosine 5'-phosphosulfate reductase;, EC 1.8.4.10
   Adenosine 5'-phosphosulfate + Reduced thioredoxin -> AMP + 2 H+ + Sulfite + Oxidized thioredoxin  (cytosol)
2. Sulfite reductase (menaquinol) periplasmic
   3 Menaquinol 8 [cytosol] + 2 H+ [periplasm] + Sulfite [periplasm] -> 3 Menaquinone 8 [cytosol] + 3 H2O [periplasm] + Hydrogen sulfide [periplasm]

Coenzymes and prosthetic groups
1. Biotin synthase, EC 2.8.1.6
   Dethiobiotin + 2 Sulfur -> Biotin + H+ + Hydrogen sulfide  (cytosol)
   Genes: WP_008538826.1

Membrane bioenergetics
1. Menaquinol oxidase  71 protons
   2 H+ [cytosol] + 0.5 O2 [cytosol] + Menaquinol 7 [cytosol] -> H2O [cytosol] + 2 H+ [extracellular space] + Menaquinone 7 [cytosol]
   Genes: WP_008540036.1 and WP_008540037.1
2. NADH dehydrogenase  Menaquinone 7  no proton
   H+ + NADH + Menaquinone 7 -> NAD+ + Menaquinol 7  (cytosol)
   Genes: WP_008538769.1

Riboflavin metabolism
1. GTP cyclohydrolase II
   GTP + 3 H2O -> Formate + 2 H+ + Diphosphate + 2 5 Diamino 6 hydroxy 4 5 phosphoribosylamino pyrimidine  (cytosol)
   Genes: WP_008538642.1
2. Diaminohydroxyphosphoribosylaminopyrimidine deaminase
   H+ + H2O + 2 5 Diamino 6 hydroxy 4 5 phosphoribosylamino pyrimidine -> 5-Amino-6-(5'-phosphoribosylamino)uracil + Ammonium  (cytosol)
   Genes: WP_008538644.1

Polyprenyl Metabolism
1. Decaprenyl synthase, EC 2.5.1.91
   Farnesyl diphosphate + 7 Isopentenyl diphosphate -> 7 Diphosphate + All trans Decaprenyl diphosphate  (cytosol)
   Genes: WP_008538374.1
2. Undecaprenyl-diphosphate synthase
   Isopentenyl diphosphate + All trans Decaprenyl diphosphate -> Diphosphate + Undecaprenyl diphosphate  (cytosol)
   Genes: WP_008538374.1

Fatty Acid Metabolism
1. FAO10
   ATP + 9 CoA + 7 FAD + 8 H2O + 8 NAD+ + Octadecenoate (n-C18:1) -> 9 Acetyl-CoA + AMP + 7 FADH2 + 8 H+ + 8 NADH + Diphosphate  (cytosol)
2. Fatty acid oxidation (octadecanoate)
   ATP + 9 CoA + 8 FAD + 8 H2O + 8 NAD+ + Octadecanoate (n-C18:0) -> 9 Acetyl-CoA + AMP + 8 FADH2 + 8 H+ + 8 NADH + Diphosphate  (cytosol)

Glycolysis
1. GADktpp, EC 1.1.99.3
   FAD [cytosol] + D-Gluconate [periplasm] <-> FADH2 [cytosol] + 2-Dehydro-D-gluconate [periplasm]

Galactose metabolism
1. Galactose 1 phosphate uridylyltransferase, EC 2.7.7.64
   Alpha-D-Galactose 1-phosphate + H+ + UTP <-> Diphosphate + UDPgalactose  (cytosol)
   Genes: WP_008540029.1
2. Raffinose galactohydrolase, EC 3.2.1.22
   H2O + Raffinose -> D-Galactose + Sucrose  (cytosol)
   Genes: WP_008538564.1

Glycine, serine and threonine metabolism
1. Glycine-cleavage complex, EC 1.4.4.2
   Glycine + H+ + Lipoylprotein -> CO2 + S Aminomethyldihydrolipoylprotein  (cytosol)
   Genes: WP_008540110.1 and WP_008540112.1

One carbon pool by folate
1. Glycine cleavage complex, EC 2.1.2.10
   5,6,7,8-Tetrahydrofolate + S Aminomethyldihydrolipoylprotein -> 5,10-Methylenetetrahydrofolate + Ammonium + Dihydrolipolprotein  (cytosol)
   Genes: WP_008540115.1

Glyoxylate Metabolism
1. Glycerate kinase, EC 2.7.1.31
   ATP + (R)-Glycerate -> 3-Phospho-D-glycerate + ADP + H+  (cytosol)
   Genes: WP_008540048.1
2. Glycolate dehydrogenase (NAD), EC 1.1.1.79
   Glyoxylate + H+ + NADH -> Glycolate + NAD+  (cytosol)
   Genes: WP_008539483.1

Nitrite metabolism
1. Hydroxylamine reductase, EC 1.7.99.1
   2 H+ + NADH + Hydroxylamine -> H2O + NAD+ + Ammonium  (cytosol)
   Genes: WP_008538158.1

Butanoate metabolism
1. HCO3 equilibration reaction, EC 4.2.1.1
   CO2 + H2O <-> H+ + Bicarbonate  (cytosol)
   Genes: WP_008537308.1 (can also be spontaneous)

Citrate cycle (TCA cycle)
1. Isocitrate dehydrogenase (NAD), EC 1.1.1.41
   Isocitrate + NAD+ <-> 2-Oxoglutarate + CO2 + NADH  (cytosol)
   Genes: WP_008540143.1

Photosynthesis
1. Mehler reaction, EC 1.6.3.2
   H+ + NADPH + 0.5 O2 -> H2O + NADP+  (cytosol)
   Genes: WP_008539165.1

Nicotinate and nicotinamide metabolism
1. NAPRTase, EC 2.4.2.11
   H+ + Nicotinate + 5-Phospho-alpha-D-ribose 1-diphosphate -> Nicotinate D-ribonucleotide + Diphosphate  (cytosol)
   Genes: WP_008537604.1

Biomass and maintenance functions
1. Nucleoside-triphosphatase (ATP), EC 3.6.4.9
   ATP + H2O -> ADP + H+ + Phosphate  (cytosol)
   Genes: WP_008537257.1 or WP_008538293.1
2. ATP maintenance requirement, EC 3.6.1.15, 3.6.1.3, 3.6.1.5
   ATP + H2O -> ADP + H+ + Phosphate  (cytosol)
   Genes: none (spontaneous)

Nitrate Reduction Pathway
1. Nitrite Reductase (hydroxylamine forming)
   5 H+ + Nitrite + 2 Ferredoxin (reduced form 4:2) -> H2O + 2 Ferredoxin (oxidized form 4:2) + Hydroxylamine  (cytosol)

Photorespiration/Glyoxylate Degredation
1. Oxalate decarboxylase, EC 4.1.1.2
   H+ + Oxalate -> CO2 + Formate  (cytosol)
   Genes: WP_008539690.1

TCA cycle
1. Pyruvate carboxylase, EC 6.4.1.1
   ATP + Bicarbonate + Pyruvate -> ADP + H+ + Oxaloacetate + Phosphate  (cytosol)
   Genes: WP_008537337.1 and WP_008539219.1

Respiration
1. Polyphosphate kinase
   ATP + Diphosphate -> ADP + Inorganic triphosphate  (cytosol)
   Genes: WP_008537288.1

Nucleotides and nucleic acids
1. Phosphoribosylaminoimidazole synthetase, EC 6.3.3.1
   ATP + 2-(Formamido)-N1-(5-phospho-D-ribosyl)acetamidine -> ADP + 5-amino-1-(5-phospho-D-ribosyl)imidazole + H+ + Phosphate  (cytosol)
   Genes: WP_008537821.1

Vitamin B6 metabolism
1. Pyridoxine oxidase, EC 1.4.3.5
   O2 + Pyridoxine -> Hydrogen peroxide + Pyridoxal  (cytosol)
   Genes: WP_008537300.1

Raffinose Metabolism
1. Raffinose hydrolyzing enzyme, EC 3.2.1.26
   H2O + Raffinose -> D-Fructose + Melibiose  (cytosol)
   Genes: WP_008537961.1 or WP_008537967.1 or WP_008538960.1

Alternate Carbon source
1. Raffinose hydrolase, EC 3.2.1.26
   H2O + Raffinose -> D-Fructose + Melibiose  (periplasm)
   Genes: WP_008537967.1 or WP_008538960.1

Secondary transporters
1. D sorbitol transport in via proton symport
   H+ [extracellular space] + D-Sorbitol [extracellular space] -> H+ [cytosol] + D-Sorbitol [cytosol]

FUM transport
1. Succinate:fumarate antiporter
   Succinate [cytosol] + Fumarate [extracellular space] <-> Fumarate [cytosol] + Succinate [extracellular space]
   Genes: WP_008538695.1

Lipopolysaccharide biosynthesis
1. DTDP-4-dehydrorhamnose reductase, EC 1.1.1.133
   DTDP-L-rhamnose + NADP+ <-> DTDP-4-dehydro-6-deoxy-L-mannose + H+ + NADPH  (cytosol)
   Genes: WP_008539587.1

ATP-driven transport
1. L-threonine transport via ABC system
   ATP [cytosol] + H2O [cytosol] + L-Threonine [extracellular space] -> ADP [cytosol] + H+ [cytosol] + Phosphate [cytosol] + L-Threonine [cytosol]
   Genes: WP_008539868.1 and WP_008539869.1 and WP_008539871.1 and WP_008539875.1 and WP_008539876.1

Thiamine metabolism
1. Thiaminase, EC 3.5.99.2
   H2O + Thiamin -> 4-Amino-5-hydroxymethyl-2-methylpyrimidine + 4-Methyl-5-(2-hydroxyethyl)-thiazole + H+  (cytosol)

Tryptophan metabolism
1. Tryptophan transaminase, EC 2.6.1.27
   2-Oxoglutarate + L-Tryptophan <-> L-Glutamate + Indolepyruvate  (cytosol)
   Genes: WP_008539990.1 or WP_008540101.1

Aminosugar metabolism
1. UDP-N-acetyl-D-glucosamine 2-epimerase (Hydrolysis), EC 5.1.3.7
   H2O + UDP-N-acetyl-D-glucosamine -> N-Acetyl-D-mannosamine + H+ + UDP  (cytosol)
   Genes: WP_008540014.1